AGORA2 Streptococcus agalactiae GB00219, a genome-scale metabolic model of Streptococcus agalactiae GB00219: subsystems with one or two reactions

Benzoate degradation
- 2-Hydroxymuconate <=> 4-Oxalocrotonate in the cytosol. 4-oxalocrotonate tautomerase (EC 5.3.2.6), encoded by SAG0317_RS20475.
- 2-Carboxy-2,5-dihydro-5-oxofuran-2-acetate + H+ => 5-Oxo-4,5-dihydrofuran-2-acetate + CO2 in the cytosol. 4-carboxymuconolactone decarboxylase (EC 4.1.1.44), encoded by SAG0317_RS17570 or QOR44_RS02390 [WP_000660666.1].

Zeatin biosynthesis
- ATP + Dimethylallyl diphosphate + H+ <=> Isopentenyladenosine-5-triphosphate + Diphosphate in the cytosol. 2-Isopentenyl-diphosphate:ATP delta2-isopentenyltransferase, encoded by folP [WP_000690157.1] or SAG0317_RS20650.
- ADP + Dimethylallyl diphosphate + H+ <=> Isopnetenyladenosine-5-diphosphate + Diphosphate in the cytosol. 2-Isopentenyl-diphosphate:ADP delta2-isopentenyltransferase, encoded by folP [WP_000690157.1] or SAG0317_RS20650.

Toluene degradation
- (Hydroxymethylphenyl)succinyl-CoA + NAD+ <=> Benzoylsuccinyl-CoA + H+ + NADH in the cytosol. (3S)-3-Hydroxyacyl-CoA:NAD+ oxidoreductase, encoded by SAG0317_RS14280.
- 4-Methylmuconolactone <=> 3-Methylmuconolactone in the cytosol. 4-Carboxymethyl-4-methylbut-2-en-1,4-olide methylmutase, encoded by WP_001182531.1.

Carbon fixation pathways in prokaryotes
- 3-hydroxypropanoyl-CoA(4-) <=> H2O + acryloyl-CoA(4-) in the cytosol. 3-Hydroxypropionyl-CoA hydro-lyase, encoded by WP_000667365.1.

N-glycan degradation
- CMP-N-acetyl-beta-neuraminate(2-) + alpha-N-acetylneuraminosyl-(2->3)-beta-D-galactosyl-(1->4)-beta-D-glucosylceramide(1-) <=> CMP + GD3 + H+ in the cytosol. CMP-N-acetylneuraminate:alpha-N-acetylneuraminyl-2,3-beta-D-galactoside alpha-2,8-N-acetylneuraminyltransferase, encoded by SAG0317_RS13525.
- alpha-N-Acetylneuraminyl-2,3-beta-D-galactosyl-R + CMP-N-acetyl-beta-neuraminate(2-) <=> alpha-N-Acetylneuraminyl-2,8-alpha-N-acetylneuraminyl-2,3-beta-D- galactosyl-R + CMP + H+ in the cytosol. CMP-N-acetylneuraminate:alpha-N-acetylneuraminyl-2,3-beta-D-galactoside alpha-2,8-N-acetylneuraminyltransferase, encoded by SAG0317_RS13525.

Ascorbate and aldarate metabolism
- L-ascorbate-6-phosphate + H2O => 3-keto-L-gulonate-6-phosphate + H+ in the cytosol. L-ascorbate 6-phosphate lactonase (EC 3.1.1.-), encoded by SAG0317_RS11465.
- D-Galactarate => 5-Dehydro-4-deoxy-D-glucarate + H2O in the cytosol. galactarate dehydratase (EC 4.2.1.42), encoded by SAG0317_RS18935 or WP_000134281.1 or SAG0317_RS19710.

Biotin metabolism
- Holocarboxylase (biotin covalent bound to Lys residue of apoC) + ATP + Bicarbonate => ADP + Carboxybiotin-carboxyl-carrier protein + H+ + phosphate in the cytosol. biotin-carboxyl-carrier-protein:carbon-dioxide ligase (ADP-forming), encoded by (unknown gene and SAG0317_RS12625 and SAG0317_RS12615 and SAG0317_RS15395) or WP_001084008.1.
- S-Adenosyl-L-methionine + Dethiobiotin + Sulfur => Biotin + 5-Deoxyadenosine + H+ + L-methionine in the cytosol. Biotin synthase (EC 2.8.1.6), encoded by 1154908.3.527.peg.

Atrazine degradation
- Biuret + H2O <=> Allophanate + Ammonium in the cytosol. biuret amidohydrolase, encoded by SAG0317_RS11250 or SAG0317_RS19290 or def [WP_001272875.1] or WP_000594935.1.
- Biuret + H2O + H+ <=> CO2 + Ammonium + Urea in the cytosol. Biuret amidohydrolase, encoded by def [WP_001272875.1] or SAG0317_RS11250 or SAG0317_RS19290 or WP_000594935.1.

C5-branched dibasic acid metabolism
- (3S)-Citryl-CoA <=> Acetyl-CoA + H+ + Oxaloacetate in the cytosol. (3S)-citryl-CoA oxaloacetate-lyase (acetyl-CoA-forming), encoded by WP_000134312.1 or SAG0317_RS11950.
- 2-Oxobutanoate + CO2 <=> H+ + Methyloxaloacetate in the cytosol. methyloxaloacetate carboxy-lyase (2-oxobutanoate-forming), encoded by SAG0317_RS19245 or WP_000348826.1.

Steroid metabolism
- 25(S)-trihydroxycoprostanoyl-CoA + NAD+ <=> 3a,7a-Dihydroxy-5b-24-oxocholestanoyl-CoA + H+ + NADH in the cytosol. 3alpha,7alpha,24-trihydroxy-5beta-cholestanoyl-CoA oxidoreductase (NAD), encoded by SAG0317_RS14280.

tRNA Charging
- L-Glutamyl-tRNA(Glu) + H+ + NADPH => L-Glutamate 1-semialdehyde + NADP+ + tRNA (Glu) in the cytosol. glutamyl-tRNA reductase (EC 1.2.1.70), no gene assigned.
- ATP + L-glutamate + tRNA (Glu) => AMP + L-Glutamyl-tRNA(Glu) + Diphosphate in the cytosol. Glutamyl-tRNA synthetase (EC 6.1.1.17), encoded by SAG0317_RS12290.

Sphingolipid metabolism
- H2O + sphingomyelin betaine => choline phosphate(1-) + N-acylsphingosine + H+ in the cytosol. Sphingomyelin Phosphodiesterase (EC 3.1.4.12), encoded by SAG0317_RS11065 or WP_000033928.1.

Bile acid synthesis
- 3a,7a-Dihydroxy-5b-24-oxocholestanoyl-CoA + CoA => chenodeoxycholoyl coenzyme a + Propanoyl-CoA in the cytosol. Propanoyl Coenzyme A C-Acyltransferase cytosolic, encoded by WP_000136503.1.
- NAD+ + 5beta-cholestane-3alpha,7alpha,26-triol <=> H+ + NADH + 3alpha,7alpha-dihydroxy-5beta-cholestan-26-al in the cytosol. Alcohol Dehydrogenase Bile Acid Biosynthesis, encoded by SAG0317_RS17345 or SAG0317_RS17350 or QOR44_RS07990 [WP_001200719.1].

Biosynthesis of siderophore group nonribosomal peptides
- H2O + Isochorismate => 2,3-Dihydro-2,3-dihydroxybenzoate + Pyruvate in the cytosol. isochorismatase (EC 3.3.2.1), encoded by SAG0317_RS14345 or WP_000128173.1 or WP_000158740.1.

Lipopolysaccharide biosynthesis
- CTP + 3-Deoxy-D-manno-2-octulosonate => CMP-3-deoxy-D-manno-octulosonate + Diphosphate in the cytosol. 3-deoxy-manno-octulosonate cytidylyltransferase (EC 2.7.7.38), encoded by SAG0317_RS11200 or WP_000664683.1.
- dTDP-4-dehydro-6-deoxy-L-mannose(2-) + H+ + NADPH <=> dTDP-L-rhamnose + NADP+ in the cytosol. dTDP-4-dehydrorhamnose reductase, reversible (EC 1.1.1.133), encoded by SAG0317_RS19750 or SAG0317_RS19750.

Histone phosphorylation
- Protein serine <=> [Protein]-D-serine in the cytosol. [Protein]-L-serine epimerase, encoded by SAG0317_RS14620 or WP_000378349.1.
- ATP + Protein histidine => ADP + H+ + Protein N-pros-phosphohistidine in the cytosol. ATP:protein-L-histidine N(pi)-phosphotransferase, encoded by SAG0317_RS18025 or WP_000047534.1.

Limonene and pinene degradation
- cis-2-Methyl-5-isopropylhexa-2,5-dienal + H2O + NAD+ <=> cis-2-Methyl-5-isopropylhexa-2,5-dienoic acid + 2 H+ + NADH in the cytosol. cis-2-Methyl-5-isopropylhexa-2,5-dienal dehydrogenase, encoded by SAG0317_RS20355 or WP_000542450.1.
- H2O + NAD+ + trans-2-Methyl-5-isopropylhexa-2,5-dienal <=> 2 H+ + NADH + trans-2-Methyl-5-isopropylhexa-2,5-dienoic acid in the cytosol. trans-2-Methyl-5-isopropylhexa-2,5-dienal dehydrogenase, encoded by SAG0317_RS20355 or WP_000542450.1.

Primary amine metabolism
- H2O + N-Methyl-2-oxoglutaramate <=> 2-Oxoglutarate + methylammonium in the cytosol. N-Methyl-2-oxoglutaramate methylamidohydrolase, encoded by WP_000392202.1 or WP_000824615.1 or WP_000231326.1.

Citric acid cycle
- ITP(3-) + Oxaloacetate => CO2 + IDP(3-) + Phosphoenolpyruvate in the cytosol. ITP oxaloacetate carboxy lyase adding ITP phosphoenolpyruvate forming, irreversible, encoded by WP_000595814.1 or SAG0317_RS20410.

Unassigned
- H+ + Oxaloacetate => CO2 + Pyruvate in the cytosol. Oxaloacetate Decarboxylase (EC 1.1.1.38, 1.1.1.40, 4.1.1.-, 4.1.1.3), encoded by WP_000348826.1 or SAG0317_RS19245.
- ATP + D-glycerate => 3-Phospho-D-glycerate + ADP + H+ in the cytosol. ATP:(R)-Glycerate 3-Phosphotransferase Ec:2.7.1.31, encoded by WP_000869908.1 or SAG0317_RS15220 or SAG0317_RS20255 or SAG0317_RS0110615.

Cyanoamino acid metabolism
- (Z)-Phenylacetaldehyde oxime <=> Benzyl cyanide + H2O in the cytosol. (Z)-phenylacetaldehyde-oxime hydro-lyase, encoded by WP_000625941.1 or WP_000369171.1 or SAG0317_RS14225.

Oxidative phosphorylation
- H2O + Diphosphate => H+ + 2 phosphate in the cytosol. Inorganic Diphosphatase (EC 3.6.1.1), encoded by QOR44_RS06870 [WP_000036019.1] or SAG0317_RS19615.

Lipoate metabolism
- ATP + Lipoate <=> lipoyl-AMP(1-) + Diphosphate in the cytosol. RE1944 (EC 2.3.1.65), encoded by SAG0317_RS20375 or SAG0317_RS15735.

Selenoamino acid metabolism
- H2O + Se-Adenosylselenohomocysteine => Adenosine + Selenohomocysteine in the cytosol. Se-Adenosylselenohomocysteine Hydrolase (EC 3.3.1.1), encoded by SAG0317_RS14345 or WP_000128173.1 or WP_000158740.1.
- ATP + H+ + selenate => Adenylylselenate + Diphosphate in the cytosol. Selenate Adenylyltransferase (EC 2.7.7.4), encoded by neuA [WP_000802354.1].

ROS detoxification
- 2 H+ + 2 superoxide => Hydrogen peroxide + O2 in the cytosol. Superoxide Dismutase (EC 1.15.1.1), encoded by SAG0317_RS15195.
- Hydrogen peroxide + Reduced thioredoxin => 2 H2O + Oxidized thioredoxin in the cytosol. hydrogen peroxide reductase (thioredoxin) (EC 1.11.1.7), encoded by SAG0317_RS14090.

Taurine and hypotaurine metabolism
- H2O + Hypotaurine + NAD+ <=> H+ + NADH + Taurine in the cytosol. Hypotaurine:NAD+ Oxidoreductase, encoded by WP_000043883.1.
- L-arginine + Taurine <=> Ornithine + Taurocyamine in the cytosol. L-arginine:taurine amidinotransferase, encoded by SAG0317_RS11420 or fsa [WP_000873297.1] or SAG0317_RS11790 or SAG0317_RS18395.

Others
- ATP + Dephospho-CoA + H+ <=> Adenine + 2-(5-triphosphoribosyl)-3-dephospho-CoA in the cytosol. triphosphoribosyl-dephospho-CoA synthase, encoded by SAG0317_RS14690 or QOR44_RS02145 [WP_000156042.1] or SAG0317_RS19450 or upp [WP_000514490.1].
- H2O + Peptide-L-methionine + Oxidized thioredoxin <=> Peptide-L-methionine (R)-S-oxide + Reduced thioredoxin in the cytosol. Peptide-methionine thioredoxin-disulfide S-oxidoreductase, encoded by SAG0317_RS15845.

CoA catabolism
- N-[(R)-pantothenoyl]-L-cysteinate + ATP <=> N-((R)-4-Phosphopantothenoyl)-L-cysteine + ADP + H+ in the cytosol. ATP:Pantothenate 4-Phosphotransferase (EC 2.7.1.33), encoded by SAG0317_RS15935.